EMBL GEMs Kocuria palustris MU14 1: Murein Recycling
Organism: Kocuria palustris MU14 1
20 reactions and 7 genes.
The model file names no subsystems; reactions are grouped by the subsystem or pathway that their identifiers have in BiGG, VMH, KEGG or MetaCyc, so a group may be only a fragment of its pathway.

reaction | equation | compartment | EC | gene rule | PMID
MDDEP3pp: Murein D,D-endopeptidase (murein5px4p) (periplasm) | H2O + Two disacharide linked murein units, pentapeptide crosslinked tetrapeptide (A2pm->D-ala) (middle of chain) => Two linked disacharide pentapeptide and tetrapeptide murein units (uncrosslinked, middle of chain) | periplasm | - | WP_053446819.1 | -
MDDEP4pp: Murein D,D-endopeptidase (murein4px4px4p) (periplasm) | H2O + Three disacharide linked murein units (tetrapeptide crosslinked tetrapeptide (A2pm->D-ala) & tetrapeptide corsslinked tetrapeptide (A2pm->D-ala)) (middle of chain) => Three disacharide linked murein units (tetrapeptide crosslinked tetrapeptide (A2pm->D-ala), one uncrosslinked tetrapaptide) (middle of chain) | periplasm | - | WP_053446819.1 | -
MLTGY4pp: Murein lytic transglycosylase (murein4px4p4p) (periplasm) | Three disacharide linked murein units (tetrapeptide crosslinked tetrapeptide (A2pm->D-ala), one uncrosslinked tetrapaptide) (middle of chain) => N-Acetyl-D-glucosamine(anhydrous)N-Acetylmuramyl-tetrapeptide + Two disacharide linked murein units, tetrapeptide corsslinked tetrapeptide (A2pm->D-ala) (middle of chain) | periplasm | - | WP_053446770.1 or WP_053447517.1 or WP_053447659.1 | -
AGM4PApp: N-Acetyl-D-glucosamine(anhydrous)N-Acetylmuramyl-tetrapeptide amidase (periplasm) | N-Acetyl-D-glucosamine(anhydrous)N-Acetylmuramyl-tetrapeptide + H2O => L-alanine-D-glutamate-meso-2,6-diaminoheptanedioate-D-alanine + N-Acetyl-D-glucosamine(anhydrous)N-Acetylmuramic acid | periplasm | - | - | -
AGMt2pp: GlcNAc-anhMurNAc transport in via proton symport (periplasm) | N-Acetyl-D-glucosamine(anhydrous)N-Acetylmuramic acid [periplasm] + H+ [periplasm] => N-Acetyl-D-glucosamine(anhydrous)N-Acetylmuramic acid [cytosol] + H+ [cytosol] | several | - | WP_053448225.1 | -
AGMH: N-Acetyl-D-glucosamine(anhydrous)N-Acetylmuramyl beta -1,4-N-acetylglucosaminidase | N-Acetyl-D-glucosamine(anhydrous)N-Acetylmuramic acid + H2O => N-Acetyl-D-glucosamine + 1,6-anhydrous-N-Acetylmuramate | cytosol | - | WP_082331001.1 | -
ACGAMK: N-acetylglucosamine kinase | N-Acetyl-D-glucosamine + ATP => N-Acetyl-D-glucosamine 6-phosphate + ADP + H+ | cytosol | 2.7.1.59 | - | -
ANHMK: 1,6-anhydrous-N-Acetylmuramate kinase | 1,6-anhydrous-N-Acetylmuramate + ATP + H2O => N-acetylmuramate 6-phosphate + ADP + H+ | cytosol | - | - | -
AGM4Pt2pp: GlcNAc-anhMurNAc tetrapeptide transport in via proton symport (periplasm) | N-Acetyl-D-glucosamine(anhydrous)N-Acetylmuramyl-tetrapeptide [periplasm] + H+ [periplasm] => N-Acetyl-D-glucosamine(anhydrous)N-Acetylmuramyl-tetrapeptide [cytosol] + H+ [cytosol] | several | - | WP_053448225.1 | -
AGM4PH: N-Acetyl-D-glucosamine(anhydrous)N-Acetylmuramyl-tetrapeptide beta -1,4-N-acetylglucosaminidase | N-Acetyl-D-glucosamine(anhydrous)N-Acetylmuramyl-tetrapeptide + H2O => N-Acetyl-D-glucosamine + 1,6-anhydrous-N-Acetylmuramyl-tetrapeptide | cytosol | - | WP_082331001.1 | -
AM4PA: Anhydrous-N-Acetylmuramyl-tetrapeptide amidase | 1,6-anhydrous-N-Acetylmuramyl-tetrapeptide + H2O => L-alanine-D-glutamate-meso-2,6-diaminoheptanedioate-D-alanine + 1,6-anhydrous-N-Acetylmuramate | cytosol | - | - | -
4PCP: Tetrapeptide L,D-carboxypeptidase | L-alanine-D-glutamate-meso-2,6-diaminoheptanedioate-D-alanine + H2O => L-alanine-D-glutamate-meso-2,6-diaminoheptanedioate + D-Alanine | cytosol | - | - | -
UM3PL: UDP-N-acetylmuramate:L-alanyl-gamma-D-glutamyl-meso-diaminopimelate ligase | L-alanine-D-glutamate-meso-2,6-diaminoheptanedioate + ATP + UDP-N-acetylmuramate => ADP + H+ + Phosphate + UDP-N-acetylmuramoyl-L-alanyl-D-gamma-glutamyl-meso-2,6-diaminopimelate | cytosol | - | - | -
MDDEP1pp: Murein D,D-endopeptidase (murein4px4p) (periplasm) | H2O + Two disacharide linked murein units, tetrapeptide corsslinked tetrapeptide (A2pm->D-ala) (middle of chain) => Two linked disacharide tetrapeptide murein units (uncrosslinked, middle of chain) | periplasm | - | WP_053446819.1 | -
MLTGY1pp: Murein lytic transglycosylase (murein4p4p) (periplasm) | Two linked disacharide tetrapeptide murein units (uncrosslinked, middle of chain) => 2 N-Acetyl-D-glucosamine(anhydrous)N-Acetylmuramyl-tetrapeptide | periplasm | - | WP_053446770.1 or WP_053447517.1 or WP_053447659.1 | -
MLDEP1pp: Murein L,D-endopeptidase (murein3px3p) (periplasm) | H2O + Two disacharide linked murein units, tripeptide crosslinked tripeptide (A2pm->A2pm) (middle of chain) => Two linked disacharide tripeptide murein units (uncrosslinked, middle of chain) | periplasm | - | WP_053447610.1 | -
MLTGY3pp: Murein lytic transglycosylase (murein3p3p) (periplasm) | Two linked disacharide tripeptide murein units (uncrosslinked, middle of chain) => 2 N-Acetyl-D-glucosamine(anhydrous)N-Acetylmuramyl-tripeptide | periplasm | - | WP_053446770.1 or WP_053447517.1 or WP_053447659.1 | -
AGM3Pt2pp: GlcNAc-anhMurNAc tripeptide transport in via proton symport (periplasm) | N-Acetyl-D-glucosamine(anhydrous)N-Acetylmuramyl-tripeptide [periplasm] + H+ [periplasm] => N-Acetyl-D-glucosamine(anhydrous)N-Acetylmuramyl-tripeptide [cytosol] + H+ [cytosol] | several | - | WP_053448225.1 | -
AGM3PH: N-Acetyl-D-glucosamine(anhydrous)N-Acetylmuramyl-tripeptide beta -1,4-N-acetylglucosaminidase | N-Acetyl-D-glucosamine(anhydrous)N-Acetylmuramyl-tripeptide + H2O => N-Acetyl-D-glucosamine + 1,6-anhydrous-N-Acetylmuramyl-tripeptide | cytosol | - | WP_082331001.1 | -
AM3PA: Anhydrous-N-Acetylmuramyl-tripeptide amidase | 1,6-anhydrous-N-Acetylmuramyl-tripeptide + H2O => L-alanine-D-glutamate-meso-2,6-diaminoheptanedioate + 1,6-anhydrous-N-Acetylmuramate | cytosol | - | - | -

Genes: WP_082331001.1, WP_053448225.1, WP_053446819.1, WP_053447610.1, WP_053446770.1, WP_053447517.1, WP_053447659.1